Lactobacillus_SEED_model (SystemsBioinformatics/pub-data): Reactions with no subsystem (part 1 of 4)
Organism: an organism or community that the file does not name
360 reactions and 282 genes.

- H2O + N-Acyl-L-aspartate ⇌ L-Aspartate + Carboxylic acid in the cytosol_0. N Acyl L aspartate amidohydrolase (EC 3.5.1.15), encoded by NC_004567.2_prot_YP_004890269.1_2154. PROTEIN_ASSOCIATION:NC_004567.2_prot_YP_004890269.1_2154
- H2O + gly-asp-L ⇌ Glycine + L-Aspartate in the cytosol_0. RXN0 6987c (EC 3.4.13.18), encoded by NC_004567.2_prot_YP_004888300.1_207 or NC_004567.2_prot_YP_004889423.1_1317. PROTEIN_ASSOCIATION:(NC_004567.2_prot_YP_004888300.1_207 or NC_004567.2_prot_YP_004889423.1_1317)
- H2O + Gly-Phe ⇌ Glycine + L-Phenylalanine in the cytosol_0. Gly Phe aminopeptidase (EC 3.4.11.2), encoded by NC_004567.2_prot_YP_004888300.1_207 or NC_004567.2_prot_YP_004889423.1_1317. PROTEIN_ASSOCIATION:(NC_004567.2_prot_YP_004888300.1_207 or NC_004567.2_prot_YP_004889423.1_1317)
- H2O + L-alanylglycine ⇌ Glycine + L-Alanine in the cytosol_0. RXN0 6977c (EC 3.4.13.18), encoded by NC_004567.2_prot_YP_004888300.1_207 or NC_004567.2_prot_YP_004889423.1_1317. PROTEIN_ASSOCIATION:(NC_004567.2_prot_YP_004888300.1_207 or NC_004567.2_prot_YP_004889423.1_1317)
- H2O + Gly-Tyr ⇌ Glycine + L-Tyrosine in the cytosol_0. Gly Try aminopeptidase (EC 3.4.11.2), encoded by NC_004567.2_prot_YP_004888300.1_207 or NC_004567.2_prot_YP_004889423.1_1317. PROTEIN_ASSOCIATION:(NC_004567.2_prot_YP_004888300.1_207 or NC_004567.2_prot_YP_004889423.1_1317)
- H2O + Gly-Gln ⇌ Glycine + L-Glutamine in the cytosol_0. RXN0 6983c (EC 3.4.13.18), encoded by NC_004567.2_prot_YP_004888300.1_207 or NC_004567.2_prot_YP_004889423.1_1317. PROTEIN_ASSOCIATION:(NC_004567.2_prot_YP_004888300.1_207 or NC_004567.2_prot_YP_004889423.1_1317)
- H2O + Gly-Cys ⇌ Glycine + L-Cysteine in the cytosol_0. Gly Cys aminopeptidase (EC 3.4.11.2), encoded by NC_004567.2_prot_YP_004888300.1_207 or NC_004567.2_prot_YP_004889423.1_1317. PROTEIN_ASSOCIATION:(NC_004567.2_prot_YP_004888300.1_207 or NC_004567.2_prot_YP_004889423.1_1317)
- H2O + gly-glu-L ⇌ Glycine + L-Glutamate in the cytosol_0. methionyl aminopeptidase, encoded by NC_004567.2_prot_YP_004888300.1_207 or NC_004567.2_prot_YP_004889423.1_1317. PROTEIN_ASSOCIATION:(NC_004567.2_prot_YP_004888300.1_207 or NC_004567.2_prot_YP_004889423.1_1317)
- ATP + L-Glutamate + 10-Formyltetrahydrofolate → H+ + ADP + Phosphate + 10-Formyl-THF-L-glutamate in the cytosol_0. 10 Formyltetrahydrofolate L glutamate ligase ADP forming (EC 6.3.2.12, 6.3.2.17), encoded by (NC_004567.2_prot_YP_004890031.1_1918 or NC_004567.2_prot_YP_004890816.1_2686) and (NC_004567.2_prot_YP_004890816.1_2686 or NC_004567.2_prot_YP_004890031.1_1918). PROTEIN_ASSOCIATION:((NC_004567.2_prot_YP_004890031.1_1918 or NC_004567.2_prot_YP_004890816.1_2686) and (NC_004567.2_prot_YP_004890816.1_2686 or NC_004567.2_prot_YP_004890031.1_1918))
- H2O + ala-L-glu-L ⇌ L-Glutamate + L-Alanine in the cytosol_0. methionyl aminopeptidase, encoded by NC_004567.2_prot_YP_004888300.1_207 or NC_004567.2_prot_YP_004889423.1_1317. PROTEIN_ASSOCIATION:(NC_004567.2_prot_YP_004888300.1_207 or NC_004567.2_prot_YP_004889423.1_1317)
- 2-Oxoglutarate + 4-Hydroxy-L-glutamate ⇌ L-Glutamate + 4-Hydroxy-2-oxoglutarate in the cytosol_0. 4 Hydroxy L glutamate 2 oxoglutarate aminotransferase (EC 2.6.1.23), encoded by NC_004567.2_prot_YP_004890377.1_2262 or NC_004567.2_prot_YP_004890321.1_2206 or NC_004567.2_prot_YP_004889168.1_1064 or NC_004567.2_prot_YP_004889547.1_1442 or NC_004567.2_prot_YP_004889264.1_1158 or NC_004567.2_prot_YP_004890322.1_2207 or NC_004567.2_prot_YP_004889262.1_1156. PROTEIN_ASSOCIATION:(NC_004567.2_prot_YP_004890377.1_2262 or NC_004567.2_prot_YP_004890321.1_2206 or NC_004567.2_prot_YP_004889168.1_1064 or NC_004567.2_prot_YP_004889547.1_1442 or NC_004567.2_prot_YP_004889264.1_1158 or NC_004567.2_prot_YP_004890322.1_2207 or NC_004567.2_prot_YP_004889262.1_1156)
- H+ + ATP + L-Glutamate ⇌ ADP + L-Glutamyl 1-phosphate in the cytosol_0. ATP L glutamate 1 phosphotransferase (EC 2.7.2.13), encoded by NC_004567.2_prot_YP_004888764.1_668. PROTEIN_ASSOCIATION:NC_004567.2_prot_YP_004888764.1_668
- 41.257 H+ + 41.2914 ATP + 0.409331 Glycine + 0.00793966 GSH + 0.148326 L-Aspartate + 0.216753 L-Serine + 0.00793966 CoA + 0.261005 L-Glutamate + 0.056954 L-Cysteine + 0.00793966 NAD + 0.0134367 dCTP + 0.00793966 TPP + 0.00793966 ACP + DNA replication + 0.00793966 Ubiquinone-8 + 0.0261242 CTP + 0.00793966 10-Formyltetrahydrofolate + 0.00793966 NADP + 0.0282247 UTP + 0.00793966 Putrescine + 0.00793966 Spermidine + 0.00793966 5-Methyltetrahydrofolate + 0.00793966 S-Adenosyl-L-methionine + 0.0134367 dATP + 0.176189 L-Phenylalanine + 0.00793966 Pyridoxal phosphate + 0.113498 L-Methionine + 0.261005 L-Glutamine + 0.148326 L-Asparagine + 0.267561 L-Alanine + 0.00793966 Menaquinone 8 + 0.00793966 2-Demethylmenaquinone 8 + 0.00793966 Cu2+ + 0.00793966 Tetrahydrofolate + 0.193398 L-Arginine + 0.00793966 Riboflavin + 0.34746 L-Leucine + 0.0134367 TTP + 0.161028 L-Proline + 0.0424026 GTP + 0.0134367 dGTP + 0.00793966 Fe2+ + 0.11104 L-Tyrosine + 0.00180606 Isoheptadecanoyllipoteichoic acid (n=24), linked, unsubstituted + 0.00180606 Stearoyllipoteichoic acid (n=24), linked, unsubstituted + 0.270429 L-Isoleucine + 0.00793966 Zn2+ + 0.323695 L-Lysine + 0.186842 L-Threonine + RNA transcription + 0.00180606 Anteisoheptadecanoyllipoteichoic acid (n=24), linked, unsubstituted + 0.00180606 Anteisoheptadecanoyllipoteichoic acid (n=24), linked, glucose substituted + 0.00180606 glycerol teichoic acid (n=45), linked, glucose substituted + Protein biosynthesis + 0.0544956 L-Tryptophan + 0.0819482 L-Histidine + 0.00793966 Mg + 0.00793966 K+ + 0.00180606 glycerol teichoic acid (n=45), linked, unsubstituted + 0.00793966 fe3 + 0.00793966 Mn2+ + 0.00793966 Co2+ + 0.307716 L-Valine + 0.00180606 Isoheptadecanoyllipoteichoic acid (n=24), linked, glucose substituted + 0.00180606 Isoheptadecanoyllipoteichoic acid (n=24), linked, D-alanine substituted + 0.00793966 FAD + 0.00180606 Bactoprenyl diphosphate + 0.00180606 Peptidoglycan polymer (n subunits) + 0.00180606 Stearoyllipoteichoic acid (n=24), linked, glucose substituted + 0.00793966 Heme + 0.00180606 Anteisoheptadecanoyllipoteichoic acid (n=24), linked, D-alanine substituted + 0.00180606 Stearoyllipoteichoic acid (n=24), linked, D-alanine substituted + 0.00180606 glycerol teichoic acid (n=45), linked, D-ala substituted + 0.00858713 Stearoylcardiolipin (B. subtilis) + 0.00858713 Diisoheptadecanoylphosphatidylglycerol + 0.00858713 Phosphatidylglycerol dioctadecanoyl + 0.00858713 Dianteisoheptadecanoylphosphatidylglycerol + 0.00180606 Stearoyllipoteichoic acid (n=24), linked, N-acetyl-D-glucosamine + 0.00793966 Ca2+ + 0.00858713 phosphatidylethanolamine dioctadecanoyl + 0.00793966 Calomide + 0.00793966 Siroheme + 0.00858713 Isoheptadecanoylcardiolipin (B. subtilis) + 0.00180606 Anteisoheptadecanoyllipoteichoic acid (n=24), linked, N-acetyl-D-glucosamine + 0.00180606 tcam + 0.00858713 Dianteisoheptadecanoylphosphatidylethanolamine + 0.00858713 Diisoheptadecanoylphosphatidylethanolamine + 0.00180606 Isoheptadecanoyllipoteichoic acid (n=24), linked, N-acetyl-D-glucosamine + 0.00793966 Sulfate + 0.00858713 Anteisoheptadecanoylcardiolipin (B. subtilis) + 0.00793966 Cl- → 0.184893 PPi + 41.257 ADP + 41.2491 Phosphate + 45.354 H2O + 0.00722423 Peptidoglycan polymer (n-1 subunits) + 0.00793966 Dimethylbenzimidazole + 0.00793966 Cobinamide + 0.00793966 apo-ACP + Biomass in the cytosol_0. GramPositiveBiomass auto biomass, no gene assigned. PROTEIN_ASSOCIATION:
PROTEIN_CLASS:
- Prenol-45n teichoic acid-glucose substituted + Peptidoglycan polymer (n-1 subunits) ⇌ H+ + Undecaprenylphosphate + glycerol teichoic acid (n=45), linked, glucose substituted in the cytosol_0. Teichoic acid glucose substituted export (EC 3.6.3.40), encoded by NC_004567.2_prot_YP_004888378.1_285 and NC_004567.2_prot_YP_004888377.1_284. PROTEIN_ASSOCIATION:(NC_004567.2_prot_YP_004888378.1_285 and NC_004567.2_prot_YP_004888377.1_284)
- Peptidoglycan polymer (n-1 subunits) + Prenol-45n teichoic acid ⇌ H+ + Undecaprenylphosphate + glycerol teichoic acid (n=45), linked, unsubstituted in the cytosol_0. Teichoic acid unsubstituted export (EC 3.6.3.40), encoded by NC_004567.2_prot_YP_004888377.1_284 and NC_004567.2_prot_YP_004888378.1_285. PROTEIN_ASSOCIATION:(NC_004567.2_prot_YP_004888377.1_284 and NC_004567.2_prot_YP_004888378.1_285)
- Peptidoglycan polymer (n-1 subunits) + Prenol-45n teichoic acid-alanine substituted ⇌ H+ + Undecaprenylphosphate + glycerol teichoic acid (n=45), linked, D-ala substituted in the cytosol_0. Teichoic acid D alanine substituted export (EC 3.6.3.40), encoded by NC_004567.2_prot_YP_004888377.1_284 and NC_004567.2_prot_YP_004888378.1_285. PROTEIN_ASSOCIATION:(NC_004567.2_prot_YP_004888377.1_284 and NC_004567.2_prot_YP_004888378.1_285)
- Undecaprenyl-diphospho-N-acetylmuramoyl--N-acetylglucosamine-L-ala-D-glu-meso-2-6-diaminopimeloyl-D-ala-D-ala + Peptidoglycan polymer (n-1 subunits) ⇌ Bactoprenyl diphosphate + Peptidoglycan polymer (n subunits) in the cytosol_0. Peptidoglycan subunit synthesis, encoded by NC_004567.2_prot_YP_004889558.1_1453 or NC_004567.2_prot_YP_004889267.1_1161. PROTEIN_ASSOCIATION:(NC_004567.2_prot_YP_004889558.1_1453 or NC_004567.2_prot_YP_004889267.1_1161)
- H2O + ala-L-Thr-L ⇌ L-Alanine + L-Threonine in the cytosol_0. methionyl aminopeptidase, encoded by NC_004567.2_prot_YP_004888300.1_207 or NC_004567.2_prot_YP_004889423.1_1317. PROTEIN_ASSOCIATION:(NC_004567.2_prot_YP_004888300.1_207 or NC_004567.2_prot_YP_004889423.1_1317)
- H2O + Ala-Gln ⇌ L-Glutamine + L-Alanine in the cytosol_0. RXN0 6976c (EC 3.4.13.18), encoded by NC_004567.2_prot_YP_004888300.1_207 or NC_004567.2_prot_YP_004889423.1_1317. PROTEIN_ASSOCIATION:(NC_004567.2_prot_YP_004888300.1_207 or NC_004567.2_prot_YP_004889423.1_1317)
- H2O + ala-L-asp-L ⇌ L-Aspartate + L-Alanine in the cytosol_0. RXN0 6975c (EC 3.4.13.18), encoded by NC_004567.2_prot_YP_004888300.1_207 or NC_004567.2_prot_YP_004889423.1_1317. PROTEIN_ASSOCIATION:(NC_004567.2_prot_YP_004888300.1_207 or NC_004567.2_prot_YP_004889423.1_1317)
- H2O + Ala-His ⇌ L-Alanine + L-Histidine in the cytosol_0. RXN0 6978c (EC 3.4.13.18), encoded by NC_004567.2_prot_YP_004888300.1_207 or NC_004567.2_prot_YP_004889423.1_1317. PROTEIN_ASSOCIATION:(NC_004567.2_prot_YP_004888300.1_207 or NC_004567.2_prot_YP_004889423.1_1317)
- H+ + H2O + met-L-ala-L ⇌ L-Methionine + L-Alanine in the cytosol_0. methionyl aminopeptidase, encoded by NC_004567.2_prot_YP_004888300.1_207 or NC_004567.2_prot_YP_004889423.1_1317. PROTEIN_ASSOCIATION:(NC_004567.2_prot_YP_004888300.1_207 or NC_004567.2_prot_YP_004889423.1_1317)
- H2O + Gly-Met ⇌ Glycine + L-Methionine in the cytosol_0. RXN0 6974c (EC 3.4.13.18), encoded by NC_004567.2_prot_YP_004888300.1_207 or NC_004567.2_prot_YP_004889423.1_1317. PROTEIN_ASSOCIATION:(NC_004567.2_prot_YP_004888300.1_207 or NC_004567.2_prot_YP_004889423.1_1317)
- H2O + Gly-Leu ⇌ Glycine + L-Leucine in the cytosol_0. Gly Leu aminopeptidase (EC 3.4.11.2), encoded by NC_004567.2_prot_YP_004888300.1_207 or NC_004567.2_prot_YP_004889423.1_1317. PROTEIN_ASSOCIATION:(NC_004567.2_prot_YP_004888300.1_207 or NC_004567.2_prot_YP_004889423.1_1317)
- H2O + Glycodeoxycholate ⇌ Glycine + Deoxycholate in the cytosol_0. Glycodeoxycholate amidohydrolase (EC 3.5.1.24), encoded by NC_004567.2_prot_YP_004889749.1_1643 or NC_004567.2_prot_YP_004889044.1_944. PROTEIN_ASSOCIATION:(NC_004567.2_prot_YP_004889749.1_1643 or NC_004567.2_prot_YP_004889044.1_944)
- H2O + gly-asn-L ⇌ Glycine + L-Asparagine in the cytosol_0. methionyl aminopeptidase, encoded by NC_004567.2_prot_YP_004888300.1_207 or NC_004567.2_prot_YP_004889423.1_1317. PROTEIN_ASSOCIATION:(NC_004567.2_prot_YP_004888300.1_207 or NC_004567.2_prot_YP_004889423.1_1317)
- H2O + Taurodeoxycholate ⇌ Taurine + Deoxycholate in the cytosol_0. Taurodeoxycholate amidohydrolase (EC 3.5.1.24), encoded by NC_004567.2_prot_YP_004889749.1_1643 or NC_004567.2_prot_YP_004889044.1_944. PROTEIN_ASSOCIATION:(NC_004567.2_prot_YP_004889749.1_1643 or NC_004567.2_prot_YP_004889044.1_944)
- H2O + 2 NAD + L-Histidinol ⇌ 3 H+ + 2 NADH + L-Histidine in the cytosol_0. L Histidinol NAD plus oxidoreductase (EC 1.1.1.23), encoded by NC_004567.2_prot_YP_004890228.1_2114. PROTEIN_ASSOCIATION:NC_004567.2_prot_YP_004890228.1_2114
- ATP + L-Cysteine + L-Tyrosine + 1-deoxy-D-xylulose5-phosphate → PPi + 2 H+ + H2O + CO2 + AMP + 4-Methyl-5--2-phosphoethyl-thiazole + L-Alanine + 4-Hydroxy-benzylalcohol in the cytosol_0. thiazole phosphate synthesis, encoded by unknown genes and NC_004567.2_prot_YP_004889916.1_1804. PROTEIN_ASSOCIATION:(Unknown and Unknown and Unknown and Unknown and Unknown and NC_004567.2_prot_YP_004889916.1_1804)
- H+ + Succinate + Cystathionine ⇌ L-Cysteine + O-Succinyl-L-homoserine in the cytosol_0. R02508 (EC 2.5.1.48), encoded by NC_004567.2_prot_YP_004890285.1_2170. PROTEIN_ASSOCIATION:NC_004567.2_prot_YP_004890285.1_2170
- H2O + O-Acylcarnitine ⇌ H+ + Carboxylic acid + Carnitine in the cytosol_0. O Acylcarnitine acylhydrolase (EC 3.1.1.28), encoded by NC_004567.2_prot_YP_004889946.1_1834. PROTEIN_ASSOCIATION:NC_004567.2_prot_YP_004889946.1_1834
- H2O + Acyl-CoA ⇌ 2 H+ + Carboxylic acid + CoA in the cytosol_0. Acyl CoA hydrolase (EC 3.1.2.18, 3.1.2.19, 3.1.2.20), encoded by NC_004567.2_prot_YP_004889502.1_1397. PROTEIN_ASSOCIATION:NC_004567.2_prot_YP_004889502.1_1397
- H2O + Amide ⇌ Carboxylic acid + NH3 in the cytosol_0. R06134 (EC 3.5.1.1, 3.5.1.12, 3.5.1.19), encoded by (NC_004567.2_prot_YP_004889698.1_1590 or NC_004567.2_prot_YP_004890460.1_2346) or (NC_004567.2_prot_YP_004890239.1_2125 or NC_004567.2_prot_YP_004890864.1_2731 or NC_004567.2_prot_YP_004888146.1_53 or NC_004567.2_prot_YP_004891014.1_2877). PROTEIN_ASSOCIATION:((NC_004567.2_prot_YP_004889698.1_1590 or NC_004567.2_prot_YP_004890460.1_2346) or (NC_004567.2_prot_YP_004890239.1_2125 or NC_004567.2_prot_YP_004890864.1_2731 or NC_004567.2_prot_YP_004888146.1_53 or NC_004567.2_prot_YP_004891014.1_2877))
- 24 CDPglycerol + Diglucosyl-1,2 diisohexadecanoylglycerol ⇌ 24 H+ + 24 CMP + Isohexadecanoyllipoteichoic acid (n=24), linked, unsubstituted in the cytosol_0. isohexadecanoyl lipoteichoic acid synthesis n24 linked unsubstituted (EC 2.7.8.12), encoded by NC_004567.2_prot_YP_004888310.1_217. PROTEIN_ASSOCIATION:NC_004567.2_prot_YP_004888310.1_217
- 24 ATP + Isohexadecanoyllipoteichoic acid (n=24), linked, unsubstituted + 24 D-Alanine → 24 PPi + 48 H+ + 24 AMP + Isohexadecanoyllipoteichoic acid (n=24), linked, D-alanine substituted in the cytosol_0. isohexadecanoyl lipoteichoic acid synthesis n24 unlinked D alanine substituted, encoded by NC_004567.2_prot_YP_004889778.1_1669. PROTEIN_ASSOCIATION:NC_004567.2_prot_YP_004889778.1_1669
- 24 UDP-glucose + Isohexadecanoyllipoteichoic acid (n=24), linked, unsubstituted ⇌ 24 UDP + Isohexadecanoyllipoteichoic acid (n=24), linked, glucose substituted in the cytosol_0. isohexadecanoyl lipoteichoic acid synthesis n24 linked glucose substituted (EC 2.4.1.52), encoded by NC_004567.2_prot_YP_004890182.1_2069 or NC_004567.2_prot_YP_004889181.1_1077 or NC_004567.2_prot_YP_004889187.1_1083 or NC_004567.2_prot_YP_004889186.1_1082 or NC_004567.2_prot_YP_004890449.1_2335 or NC_004567.2_prot_YP_004890450.1_2336 or NC_004567.2_prot_YP_004889188.1_1084. PROTEIN_ASSOCIATION:(NC_004567.2_prot_YP_004890182.1_2069 or NC_004567.2_prot_YP_004889181.1_1077 or NC_004567.2_prot_YP_004889187.1_1083 or NC_004567.2_prot_YP_004889186.1_1082 or NC_004567.2_prot_YP_004890449.1_2335 or NC_004567.2_prot_YP_004890450.1_2336 or NC_004567.2_prot_YP_004889188.1_1084)
- CoA + Myristoyl-ACP ⇌ Myristoyl-CoA + ACP in the cytosol_0. Acyl carrier protein acetyltransferase, encoded by NC_004567.2_prot_YP_004889490.1_1385. PROTEIN_ASSOCIATION:NC_004567.2_prot_YP_004889490.1_1385
- H+ + CoA + Octodecanoyl-ACP ⇌ ACP + strcoa in the cytosol_0. stearyl ACP acyl carrier protein transferase (EC 2.3.1.3), encoded by NC_004567.2_prot_YP_004889490.1_1385. PROTEIN_ASSOCIATION:NC_004567.2_prot_YP_004889490.1_1385
- 2 H+ + CoA + 13-methyl-tetra-decanoyl-ACP ⇌ ACP + fa3coa in the cytosol_0. 13 methyl tetra decanoyl ACP acyl carrier protein transferase (EC 2.3.1.0), encoded by NC_004567.2_prot_YP_004889490.1_1385. PROTEIN_ASSOCIATION:NC_004567.2_prot_YP_004889490.1_1385
- ACP + 2-Methylbutyryl-CoA ⇌ H+ + CoA + 2-methylbutyryl-ACP in the cytosol_0. 2 methylbutanoyl CoA acyl carrier protein transferase (EC 2.3.1.0), encoded by NC_004567.2_prot_YP_004889490.1_1385. PROTEIN_ASSOCIATION:NC_004567.2_prot_YP_004889490.1_1385
- Malonyl-acyl-carrierprotein- + 2-methylbutyryl-ACP → CO2 + ACP + 4-methyl-3-oxo-hexanoyl-ACP in the cytosol_0. 4 methyl 3 oxo hexanoyl ACP malonyl acyl carrier protein C acyltransferase decarboxylating (EC 2.3.1.0), encoded by NC_004567.2_prot_YP_004889492.1_1387 and (NC_004567.2_prot_YP_004888587.1_491 or NC_004567.2_prot_YP_004889488.1_1383). PROTEIN_ASSOCIATION:(NC_004567.2_prot_YP_004889492.1_1387 and (NC_004567.2_prot_YP_004888587.1_491 or NC_004567.2_prot_YP_004889488.1_1383))
- ACP + Isobutyryl-CoA ⇌ H+ + CoA + isobutyryl-ACP in the cytosol_0. 2 methylpropionyl CoA acyl carrier protein transferase (EC 2.3.1.0), encoded by NC_004567.2_prot_YP_004889490.1_1385. PROTEIN_ASSOCIATION:NC_004567.2_prot_YP_004889490.1_1385
- Malonyl-acyl-carrierprotein- + isobutyryl-ACP → CO2 + ACP + 4-methyl-3-oxo-pentanoyl-ACP in the cytosol_0. 2 methylpropionyl ACP malonyl acyl carrier protein C acyltransferase decarboxylating (EC 2.3.1.0), encoded by NC_004567.2_prot_YP_004889492.1_1387 and (NC_004567.2_prot_YP_004888587.1_491 or NC_004567.2_prot_YP_004889488.1_1383). PROTEIN_ASSOCIATION:(NC_004567.2_prot_YP_004889492.1_1387 and (NC_004567.2_prot_YP_004888587.1_491 or NC_004567.2_prot_YP_004889488.1_1383))
- 2 H+ + CoA + 14-methyl-hexa-decanoyl-ACP ⇌ ACP + fa12coa in the cytosol_0. 14 methyl hexa decanoyl ACP acyl carrier protein transferase (EC 2.3.1.0), encoded by NC_004567.2_prot_YP_004889490.1_1385. PROTEIN_ASSOCIATION:NC_004567.2_prot_YP_004889490.1_1385
- Glycerol-3-phosphate + fa12coa → CoA + 1-anteisoheptadecanoyl-sn-glycerol 3-phosphate in the cytosol_0. anteisoheptadecanoyl glycerol 3 phosphate O acyltransferase (EC 2.3.1.15), encoded by unknown gene. PROTEIN_ASSOCIATION:Unknown
- fa12coa + 1-anteisoheptadecanoyl-sn-glycerol 3-phosphate → H+ + CoA + 1,2-dianteisoheptadecanoyl-sn-glycerol 3-phosphate in the cytosol_0. anteisoheptadecanoyl 1 acylglycerol 3 phosphate O acyltransferase (EC 2.3.1.51), encoded by unknown gene. PROTEIN_ASSOCIATION:Unknown
- ATP + 1,2-Dianteisoheptadecanoyl-sn-glycerol ⇌ ADP + 1,2-dianteisoheptadecanoyl-sn-glycerol 3-phosphate in the cytosol_0. anteisoheptadecanoyl Diacylglycerol kinase (EC 2.7.1.107), encoded by NC_004567.2_prot_YP_004889736.1_1630. PROTEIN_ASSOCIATION:NC_004567.2_prot_YP_004889736.1_1630
- CTP + 1,2-dianteisoheptadecanoyl-sn-glycerol 3-phosphate ⇌ PPi + H+ + CDP-1,2-dianteisoheptadecanoylglycerol in the cytosol_0. anteisoheptadecanoyl phosphatidate cytidylyltransferase (EC 2.7.7.41), encoded by NC_004567.2_prot_YP_004889808.1_1697. PROTEIN_ASSOCIATION:NC_004567.2_prot_YP_004889808.1_1697
- Glycerol-3-phosphate + CDP-1,2-dianteisoheptadecanoylglycerol ⇌ CMP + Dianteisoheptadecanoylphosphatidylglycerophosphate in the cytosol_0. anteisoheptadecanoyl CDPdiacylglycerol sn glycerol 3 phosphate 3 phosphatidyltransferase (EC 2.7.8.5), encoded by NC_004567.2_prot_YP_004890017.1_1904. PROTEIN_ASSOCIATION:NC_004567.2_prot_YP_004890017.1_1904
- H2O + Dianteisoheptadecanoylphosphatidylglycerophosphate → H+ + Phosphate + Dianteisoheptadecanoylphosphatidylglycerol in the cytosol_0. anteisoheptadecanoyl Phosphatidylglycerophosphate phosphohydrolase (EC 3.1.3.27), encoded by unknown gene. PROTEIN_ASSOCIATION:Unknown
- 2 Dianteisoheptadecanoylphosphatidylglycerol → Glycerol + Anteisoheptadecanoylcardiolipin (B. subtilis) in the cytosol_0. anteisoheptadecanoyl cardiolipin synthase, encoded by unknown gene. PROTEIN_ASSOCIATION:Unknown
- H2O + Glycerophosphoglycerol ⇌ H+ + Glycerol-3-phosphate + Glycerol in the cytosol_0. Glycerophosphodiester phosphodiesterase (EC 3.1.4.46), encoded by NC_004567.2_prot_YP_004890050.1_1937 or NC_004567.2_prot_YP_004890246.1_2132 or NC_004567.2_prot_YP_004889202.1_1098 or NC_004567.2_prot_YP_004889409.1_1303. PROTEIN_ASSOCIATION:(NC_004567.2_prot_YP_004890050.1_1937 or NC_004567.2_prot_YP_004890246.1_2132 or NC_004567.2_prot_YP_004889202.1_1098 or NC_004567.2_prot_YP_004889409.1_1303)
- Glycerol-3-phosphate + CDP-1,2-diisopentadecanoylglycerol ⇌ CMP + Diisopentadecanoylphosphatidylglycerophosphate in the cytosol_0. isopentadecanoyl CDPdiacylglycerol sn glycerol 3 phosphate 3 phosphatidyltransferase (EC 2.7.8.5), encoded by NC_004567.2_prot_YP_004890017.1_1904. PROTEIN_ASSOCIATION:NC_004567.2_prot_YP_004890017.1_1904
- H2O + 2-dodecanoyl-sn-glycerol 3-phosphate ⇌ 2 H+ + Glycerol-3-phosphate + ddca in the cytosol_0. Lysophospholipase L2 2 acylglycerophosphotidate n C12 0 (EC 3.1.1.5), encoded by NC_004567.2_prot_YP_004889215.1_1111 or NC_004567.2_prot_YP_004890534.1_2418. PROTEIN_ASSOCIATION:(NC_004567.2_prot_YP_004889215.1_1111 or NC_004567.2_prot_YP_004890534.1_2418)
- H2O + 1-dodecanoyl-sn-glycerol 3-phosphate ⇌ H+ + Glycerol-3-phosphate + ddca in the cytosol_0. Lysophospholipase L1 2 acylglycerophosphotidate n C12 0 periplasm (EC 3.1.1.5), encoded by NC_004567.2_prot_YP_004889215.1_1111 or NC_004567.2_prot_YP_004890534.1_2418. PROTEIN_ASSOCIATION:(NC_004567.2_prot_YP_004889215.1_1111 or NC_004567.2_prot_YP_004890534.1_2418)
- H2O + 2-octadec-11-enoyl-sn-glycerol 3-phosphate ⇌ 2 H+ + Glycerol-3-phosphate + octadecenoate in the cytosol_0. Lysophospholipase L2 2 acylglycerophosphotidate n C18 1 (EC 3.1.1.5), encoded by NC_004567.2_prot_YP_004889215.1_1111 or NC_004567.2_prot_YP_004890534.1_2418. PROTEIN_ASSOCIATION:(NC_004567.2_prot_YP_004889215.1_1111 or NC_004567.2_prot_YP_004890534.1_2418)
- H2O + 1-octadec-11-enoyl-sn-glycerol 3-phosphate ⇌ 2 H+ + Glycerol-3-phosphate + octadecenoate in the cytosol_0. Lysophospholipase L1 2 acylglycerophosphotidate n C18 1 periplasm (EC 3.1.1.5), encoded by NC_004567.2_prot_YP_004889215.1_1111 or NC_004567.2_prot_YP_004890534.1_2418. PROTEIN_ASSOCIATION:(NC_004567.2_prot_YP_004889215.1_1111 or NC_004567.2_prot_YP_004890534.1_2418)
- Glycerol-3-phosphate + CDP-1,2-dianteisopentadecanoylglycerol ⇌ CMP + Dianteisopentadecanoylphosphatidylglycerophosphate in the cytosol_0. anteisopentadecanoyl CDPdiacylglycerol sn glycerol 3 phosphate 3 phosphatidyltransferase (EC 2.7.8.5), encoded by NC_004567.2_prot_YP_004890017.1_1904. PROTEIN_ASSOCIATION:NC_004567.2_prot_YP_004890017.1_1904
- H2O + 1-hexadecanoyl-sn-glycerol 3-phosphate ⇌ 2 H+ + Glycerol-3-phosphate + Palmitate in the cytosol_0. Lysophospholipase L1 2 acylglycerophosphotidate n C16 0 periplasm (EC 3.1.1.5), encoded by NC_004567.2_prot_YP_004889215.1_1111 or NC_004567.2_prot_YP_004890534.1_2418. PROTEIN_ASSOCIATION:(NC_004567.2_prot_YP_004889215.1_1111 or NC_004567.2_prot_YP_004890534.1_2418)
- Glycerol-3-phosphate + CDP-1,2-dihexadecanoylglycerol ⇌ CMP + Phosphatidylglycerophosphate dihexadecanoyl in the cytosol_0. Phosphatidylglycerol synthase n C16 0 (EC 2.7.8.5), encoded by NC_004567.2_prot_YP_004890017.1_1904. PROTEIN_ASSOCIATION:NC_004567.2_prot_YP_004890017.1_1904
- Glycerol-3-phosphate + CDP-1,2-dioctadec-11-enoylglycerol ⇌ CMP + Phosphatidylglycerophosphate dioctadec-11-enoyl in the cytosol_0. Phosphatidylglycerol synthase n C18 1 (EC 2.7.8.5), encoded by NC_004567.2_prot_YP_004890017.1_1904. PROTEIN_ASSOCIATION:NC_004567.2_prot_YP_004890017.1_1904
- H2O + 2-octadecanoyl-sn-glycerol 3-phosphate ⇌ 2 H+ + Glycerol-3-phosphate + ocdca in the cytosol_0. Lysophospholipase L2 2 acylglycerophosphotidate n C18 0 (EC 3.1.1.5), encoded by NC_004567.2_prot_YP_004889215.1_1111 or NC_004567.2_prot_YP_004890534.1_2418. PROTEIN_ASSOCIATION:(NC_004567.2_prot_YP_004889215.1_1111 or NC_004567.2_prot_YP_004890534.1_2418)
- H2O + 1-octadecanoyl-sn-glycerol 3-phosphate ⇌ H+ + Glycerol-3-phosphate + ocdca in the cytosol_0. Lysophospholipase L1 2 acylglycerophosphotidate n C18 0 periplasm (EC 3.1.1.5), encoded by NC_004567.2_prot_YP_004889215.1_1111 or NC_004567.2_prot_YP_004890534.1_2418. PROTEIN_ASSOCIATION:(NC_004567.2_prot_YP_004889215.1_1111 or NC_004567.2_prot_YP_004890534.1_2418)
- Glycerol-3-phosphate + CDP-1,2-diisohexadecanoylglycerol ⇌ CMP + Diisohexadecanoylphosphatidylglycerophosphate in the cytosol_0. isohexadecanoyl CDPdiacylglycerol sn glycerol 3 phosphate 3 phosphatidyltransferase (EC 2.7.8.5), encoded by NC_004567.2_prot_YP_004890017.1_1904. PROTEIN_ASSOCIATION:NC_004567.2_prot_YP_004890017.1_1904
- H2O + 2-hexadec-9-enoyl-sn-glycerol 3-phosphate ⇌ 2 H+ + hexadecenoate + Glycerol-3-phosphate in the cytosol_0. Lysophospholipase L2 2 acylglycerophosphotidate n C16 1 (EC 3.1.1.5), encoded by NC_004567.2_prot_YP_004889215.1_1111 or NC_004567.2_prot_YP_004890534.1_2418. PROTEIN_ASSOCIATION:(NC_004567.2_prot_YP_004889215.1_1111 or NC_004567.2_prot_YP_004890534.1_2418)
- Glycerol-3-phosphate + CDP-1,2-dioctadecanoylglycerol ⇌ CMP + Phosphatidylglycerophosphate dioctadecanoyl in the cytosol_0. Phosphatidylglycerol synthase n C18 0 (EC 2.7.8.5), encoded by NC_004567.2_prot_YP_004890017.1_1904. PROTEIN_ASSOCIATION:NC_004567.2_prot_YP_004890017.1_1904
- H2O + 2-hexadecanoyl-sn-glycerol 3-phosphate ⇌ 2 H+ + Glycerol-3-phosphate + Palmitate in the cytosol_0. Lysophospholipase L2 2 acylglycerophosphotidate n C16 0 (EC 3.1.1.5), encoded by NC_004567.2_prot_YP_004889215.1_1111 or NC_004567.2_prot_YP_004890534.1_2418. PROTEIN_ASSOCIATION:(NC_004567.2_prot_YP_004889215.1_1111 or NC_004567.2_prot_YP_004890534.1_2418)
- Glycerol-3-phosphate + CDP-1,2-ditetradec-7-enoylglycerol ⇌ CMP + Phosphatidylglycerophosphate ditetradec-7-enoyl in the cytosol_0. Phosphatidylglycerol synthase n C14 1 (EC 2.7.8.5), encoded by NC_004567.2_prot_YP_004890017.1_1904. PROTEIN_ASSOCIATION:NC_004567.2_prot_YP_004890017.1_1904
- H2O + 2-tetradecanoyl-sn-glycerol 3-phosphate ⇌ 2 H+ + Glycerol-3-phosphate + Myristic acid in the cytosol_0. Lysophospholipase L2 2 acylglycerophosphotidate n C14 0 (EC 3.1.1.5), encoded by NC_004567.2_prot_YP_004889215.1_1111 or NC_004567.2_prot_YP_004890534.1_2418. PROTEIN_ASSOCIATION:(NC_004567.2_prot_YP_004889215.1_1111 or NC_004567.2_prot_YP_004890534.1_2418)
- Glycerol-3-phosphate + CDP-1,2-ditetradecanoylglycerol ⇌ CMP + Phosphatidylglycerophosphate ditetradecanoyl in the cytosol_0. Phosphatidylglycerol synthase n C14 0 (EC 2.7.8.5), encoded by NC_004567.2_prot_YP_004890017.1_1904. PROTEIN_ASSOCIATION:NC_004567.2_prot_YP_004890017.1_1904
- Glycerol-3-phosphate + CDP-1,2-diisoheptadecanoylglycerol ⇌ CMP + Diisoheptadecanoylphosphatidylglycerophosphate in the cytosol_0. isoheptadecanoyl CDPdiacylglycerol sn glycerol 3 phosphate 3 phosphatidyltransferase (EC 2.7.8.5), encoded by NC_004567.2_prot_YP_004890017.1_1904. PROTEIN_ASSOCIATION:NC_004567.2_prot_YP_004890017.1_1904
- H2O + Diisoheptadecanoylphosphatidylglycerophosphate → H+ + Phosphate + Diisoheptadecanoylphosphatidylglycerol in the cytosol_0. isoheptadecanoyl Phosphatidylglycerophosphate phosphohydrolase (EC 3.1.3.27), encoded by unknown gene. PROTEIN_ASSOCIATION:Unknown
- 2 Diisoheptadecanoylphosphatidylglycerol → Glycerol + Isoheptadecanoylcardiolipin (B. subtilis) in the cytosol_0. isoheptadecanoyl cardiolipin synthase, encoded by unknown gene. PROTEIN_ASSOCIATION:Unknown
- H2O + 1-hexadec-9-enoyl-sn-glycerol 3-phosphate ⇌ 2 H+ + hexadecenoate + Glycerol-3-phosphate in the cytosol_0. Lysophospholipase L1 2 acylglycerophosphotidate n C16 1 periplasm (EC 3.1.1.5), encoded by NC_004567.2_prot_YP_004889215.1_1111 or NC_004567.2_prot_YP_004890534.1_2418. PROTEIN_ASSOCIATION:(NC_004567.2_prot_YP_004889215.1_1111 or NC_004567.2_prot_YP_004890534.1_2418)
- Glycerol-3-phosphate + CDP-1,2-diisotetradecanoylglycerol ⇌ CMP + Diisotetradecanoylphosphatidylglycerophosphate in the cytosol_0. isotetradecanoyl CDPdiacylglycerol sn glycerol 3 phosphate 3 phosphatidyltransferase (EC 2.7.8.5), encoded by NC_004567.2_prot_YP_004890017.1_1904. PROTEIN_ASSOCIATION:NC_004567.2_prot_YP_004890017.1_1904
- H2O + 1-tetradecanoyl-sn-glycerol 3-phosphate ⇌ H+ + Glycerol-3-phosphate + Myristic acid in the cytosol_0. Lysophospholipase L1 2 acylglycerophosphotidate n C14 0 periplasm (EC 3.1.1.5), encoded by NC_004567.2_prot_YP_004889215.1_1111 or NC_004567.2_prot_YP_004890534.1_2418. PROTEIN_ASSOCIATION:(NC_004567.2_prot_YP_004889215.1_1111 or NC_004567.2_prot_YP_004890534.1_2418)
- Glycerol-3-phosphate + CDP-1,2-didodecanoylglycerol ⇌ CMP + Phosphatidylglycerophosphate didodecanoyl in the cytosol_0. Phosphatidylglycerol synthase n C12 0 (EC 2.7.8.5), encoded by NC_004567.2_prot_YP_004890017.1_1904. PROTEIN_ASSOCIATION:NC_004567.2_prot_YP_004890017.1_1904
- Glycerol-3-phosphate + CDP-1,2-dihexadec-9-enoylglycerol ⇌ CMP + Phosphatidylglycerophosphate dihexadec-9-enoyl in the cytosol_0. Phosphatidylglycerol synthase n C16 1 (EC 2.7.8.5), encoded by NC_004567.2_prot_YP_004890017.1_1904. PROTEIN_ASSOCIATION:NC_004567.2_prot_YP_004890017.1_1904
- Glycerol-3-phosphate + fa11coa → CoA + 1-isoheptadecanoyl-sn-glycerol 3-phosphate in the cytosol_0. isoheptadecanoyl glycerol 3 phosphate O acyltransferase (EC 2.3.1.15), encoded by unknown gene. PROTEIN_ASSOCIATION:Unknown
- fa11coa + 1-isoheptadecanoyl-sn-glycerol 3-phosphate → H+ + CoA + 1,2-diisoheptadecanoyl-sn-glycerol 3-phosphate in the cytosol_0. isoheptadecanoyl 1 acylglycerol 3 phosphate O acyltransferase (EC 2.3.1.51), encoded by unknown gene. PROTEIN_ASSOCIATION:Unknown
- ATP + 1,2-Diisoheptadecanoyl-sn-glycerol ⇌ ADP + 1,2-diisoheptadecanoyl-sn-glycerol 3-phosphate in the cytosol_0. isoheptadecanoyl Diacylglycerol kinase (EC 2.7.1.107), encoded by NC_004567.2_prot_YP_004889736.1_1630. PROTEIN_ASSOCIATION:NC_004567.2_prot_YP_004889736.1_1630
- CTP + 1,2-diisoheptadecanoyl-sn-glycerol 3-phosphate ⇌ PPi + H+ + CDP-1,2-diisoheptadecanoylglycerol in the cytosol_0. isoheptadecanoyl phosphatidate cytidylyltransferase (EC 2.7.7.41), encoded by NC_004567.2_prot_YP_004889808.1_1697. PROTEIN_ASSOCIATION:NC_004567.2_prot_YP_004889808.1_1697
- L-Serine + CDP-1,2-diisoheptadecanoylglycerol → 2 H+ + CMP + Diisoheptadecanoylphosphatidylserine in the cytosol_0. isoheptadecanoyl CDPdiacylglycerol serine O phosphatidyltransferase (EC 2.7.8.8), encoded by unknown gene. PROTEIN_ASSOCIATION:Unknown
- 2 H+ + Diisoheptadecanoylphosphatidylserine → CO2 + Diisoheptadecanoylphosphatidylethanolamine in the cytosol_0. isoheptadecanoyl phosphatidylserine decarboxylase (EC 4.1.1.65), encoded by unknown gene. PROTEIN_ASSOCIATION:Unknown
- H2O + 2-Acyl-sn-glycero-3-phosphoethanolamine tetradecanoyl ⇌ H+ + Glycerophosphoethanolamine + Myristic acid in the cytosol_0. Lysophospholipase L2 2 acylglycerophosphoethanolamine n C14 0 (EC 3.1.1.5), encoded by NC_004567.2_prot_YP_004889215.1_1111 or NC_004567.2_prot_YP_004890534.1_2418. PROTEIN_ASSOCIATION:(NC_004567.2_prot_YP_004889215.1_1111 or NC_004567.2_prot_YP_004890534.1_2418)
- H2O + 1-Acyl-sn-glycero-3-phosphoethanolamine hexadec-9-enoyl ⇌ H+ + Glycerophosphoethanolamine + hexadecenoate in the cytosol_0. Lysophospholipase L1 2 acylglycerophosphoethanolamine n C16 1 periplasm (EC 3.1.1.5), encoded by NC_004567.2_prot_YP_004889215.1_1111 or NC_004567.2_prot_YP_004890534.1_2418. PROTEIN_ASSOCIATION:(NC_004567.2_prot_YP_004889215.1_1111 or NC_004567.2_prot_YP_004890534.1_2418)
- H2O + 2-Acyl-sn-glycero-3-phosphoethanolamine dodecanoyl ⇌ H+ + Glycerophosphoethanolamine + ddca in the cytosol_0. Lysophospholipase L2 2 acylglycerophosphoethanolamine n C12 0 (EC 3.1.1.5), encoded by NC_004567.2_prot_YP_004889215.1_1111 or NC_004567.2_prot_YP_004890534.1_2418. PROTEIN_ASSOCIATION:(NC_004567.2_prot_YP_004889215.1_1111 or NC_004567.2_prot_YP_004890534.1_2418)
- H2O + L-2-Lysophosphatidylethanolamine ⇌ H+ + Glycerophosphoethanolamine + octadecenoate in the cytosol_0. Lysophospholipase L1 2 acylglycerophosphoethanolamine n C18 1 periplasm (EC 3.1.1.5), encoded by NC_004567.2_prot_YP_004889215.1_1111 or NC_004567.2_prot_YP_004890534.1_2418. PROTEIN_ASSOCIATION:(NC_004567.2_prot_YP_004889215.1_1111 or NC_004567.2_prot_YP_004890534.1_2418)
- H2O + 2-Acyl-sn-glycero-3-phosphoethanolamine (n-C16:0) ⇌ H+ + Glycerophosphoethanolamine + Palmitate in the cytosol_0. Lysophospholipase L2 2 acylglycerophosphoethanolamine n C16 0 (EC 3.1.1.5), encoded by NC_004567.2_prot_YP_004889215.1_1111 or NC_004567.2_prot_YP_004890534.1_2418. PROTEIN_ASSOCIATION:(NC_004567.2_prot_YP_004889215.1_1111 or NC_004567.2_prot_YP_004890534.1_2418)
- H2O + 1-Acyl-sn-glycero-3-phosphoglycerol hexadecanoyl ⇌ H+ + Glycerophosphoglycerol + Palmitate in the cytosol_0. Lysophospholipase L1 2 acylglycerophosphoglycerol n C16 0 periplasm (EC 3.1.1.5), encoded by NC_004567.2_prot_YP_004889215.1_1111 or NC_004567.2_prot_YP_004890534.1_2418. PROTEIN_ASSOCIATION:(NC_004567.2_prot_YP_004889215.1_1111 or NC_004567.2_prot_YP_004890534.1_2418)